AC (cumbof/muODE), a genome-scale metabolic model of an organism or community that the file does not name: subsystems with one or two reactions (part 2 of 3)

1. L-cysteinylglycine dipeptidase, EC 3.4.13.18
   H2O + Cys-Gly -> Glycine + L-Cysteine  (cytosol)
   Genes: CP102254_1_1457
Subsystem: PWY3

1. beta-alanine:2-oxoglutarate aminotransferase, EC 2.6.1.19
   2-Oxoglutarate + beta-Alanine <-> L-Glutamate + 3-Oxopropanoate  (cytosol)
Subsystem: PWY-8120

1. 5,10-Methylenetetrahydrofolate:glycine hydroxymethyltransferase, EC 2.1.2.1
   H2O + Glycine + 5-10-Methylenetetrahydrofolate <-> L-Serine + Tetrahydrofolate  (cytosol)
   Genes: CP102254_1_1875
2. 5,10-methylenetetrahydromethanopterin:glycine hydroxymethyltransferase, EC 2.1.2.1
   L-Serine + H4MPT -> H2O + Glycine + 5,10-Methylenetetrahydromethanopterin  (cytosol)
   Genes: CP102254_1_1875 Closed in the default model.
Subsystem: glycine biosynthesis I

1. UMP:diphosphate phospho-alpha-D-ribosyltransferase, EC 2.4.2.9
   Uracil + PRPP -> PPi + H+ + UMP  (cytosol)
   Genes: CP102254_1_2547
Subsystem: pyrimidine nucleobases salvage I

1. chorismate pyruvate-lyase (amino-accepting; anthranilate-forming), EC 4.1.3.27
   NH3 + Chorismate -> H2O + H+ + Pyruvate + Anthranilate  (cytosol)
   Genes: CP102254_1_2623 and (CP102254_1_2624 or CP102254_1_707)
2. Chorismate pyruvate-lyase (amino-accepting), EC 4.1.3.27
   L-Glutamine + Chorismate -> H+ + Pyruvate + L-Glutamate + Anthranilate  (cytosol)
   Genes: CP102254_1_2623 and (CP102254_1_2624 or CP102254_1_707)
Subsystem: 4-hydroxy-2(1H)-quinolone biosynthesis

1. glycerol:NAD+ 2-oxidoreductase, EC 1.1.1.6
   NAD + Glycerol <-> H+ + NADH + Glycerone  (cytosol)
   Genes: CP102254_1_132 or CP102254_1_157 or CP102254_1_159 or CP102254_1_2366
Subsystem: glycerol degradation V

1. glycerol:NAD+ 2-oxidoreductase, EC 1.1.1.6
   NAD + Glycerol <-> H+ + NADH + Glycerone  (cytosol)
   Genes: CP102254_1_132 or CP102254_1_157 or CP102254_1_159 or CP102254_1_2366
Subsystem: glycerol degradation II

1. Glycerol:NAD+ oxidoreductase, EC 1.1.1.1
   NAD + Glycerol <-> H+ + NADH + D-Glyceraldehyde  (cytosol)
   Genes: CP102254_1_1132 or CP102254_1_1428 or CP102254_1_157 or CP102254_1_2077 or CP102254_1_2366 or CP102254_1_2567 or CP102254_1_3108 or CP102254_1_777 or CP102254_1_817
Subsystem: cytidine-5'-diphosphate-glycerol biosynthesis

1. D-Glyceraldehyde-3-phosphate:NAD+ oxidoreductase(phosphorylating), EC 1.2.1.12
   Phosphate + NAD + Glyceraldehyde3-phosphate <-> H+ + NADH + 1,3-Bisphospho-D-glycerate  (cytosol)
   Genes: CP102254_1_1339
2. D-Glyceraldehyde-3-phosphate:NADP+ oxidoreductase(phosphorylating), EC 1.2.1.13
   H+ + NADPH + 1,3-Bisphospho-D-glycerate -> Phosphate + NADP + Glyceraldehyde3-phosphate  (cytosol)
   Genes: CP102254_1_1339
Subsystem: GAPDHSYNEC-RXN-PWY

1. D-tagatose 1,6-bisphosphate D-glyceraldehyde-3-phosphate-lyase (glycerone-phosphate-forming), EC 4.1.2.40
   D-Tagatose 1,6-biphosphate <-> Glycerone-phosphate + Glyceraldehyde3-phosphate  (cytosol)
   Genes: CP102254_1_2387 or CP102254_1_2946 or CP102254_1_373 or CP102254_1_608 or CP102254_1_874
Subsystem: D-tagatose degradation

1. Uridine ribohydrolase, EC 3.2.2.3
   H2O + Uridine <-> Uracil + D-Ribose  (cytosol)
   Genes: CP102254_1_1464 or CP102254_1_1467 or CP102254_1_1629 or CP102254_1_1633
2. Uridine ribohydrolase, EC 3.2.2.3
   H2O + Uridine <-> Uracil + beta-D-Ribofuranose  (cytosol)
   Genes: CP102254_1_1464 or CP102254_1_1467 or CP102254_1_1629 or CP102254_1_1633
Subsystem: pyrimidine ribonucleosides salvage II

1. Lactose galactohydrolase, EC 3.2.1.23
   H2O + LACT -> D-Glucose + Galactose  (cytosol)
   Genes: CP102254_1_2075 or CP102254_1_3308
2. Lactose galactohydrolase, EC 3.2.1.23
   H2O + LACT -> Galactose + ALPHA-D-GLUCOSE  (cytosol)
   Genes: CP102254_1_2075 or CP102254_1_3308
Subsystem: lactose degradation III

1. Butanoyl-CoA:acetate CoA-transferase, EC 2.8.3.8
   Acetate + Butyryl-CoA <-> Acetyl-CoA + Butyrate  (cytosol)
   Genes: (CP102254_1_1139 or CP102254_1_1522 or CP102254_1_3029 or CP102254_1_652) and CP102254_1_651
Subsystem: AC-BUT-COATRANS

1. myo-Inositol:NAD+ 2-oxidoreductase, EC 1.1.1.18
   NAD + L-Inositol <-> H+ + NADH + 2-Inosose  (cytosol)
   Genes: CP102254_1_1083 or CP102254_1_445
Subsystem: myo-inositol degradation II

1. 5,10-methylenetetrahydrofolate:NADP+ oxidoreductase, EC 1.5.1.5
   NADP + 5-10-Methylenetetrahydrofolate <-> NADPH + 5-10-Methenyltetrahydrofolate  (cytosol)
   Genes: CP102254_1_1288
2. 5,10-Methenyltetrahydrofolate 5-hydrolase(decyclizing), EC 3.5.4.9
   H2O + 5-10-Methenyltetrahydrofolate <-> H+ + 10-Formyltetrahydrofolate  (cytosol)
   Genes: CP102254_1_1288
Subsystem: formaldehyde oxidation VII (THF pathway)

1. S-(5-deoxy-D-ribos-5-yl)-L-homocysteine homocysteine-lyase, EC 4.4.1.21
   H2O + S-Ribosylhomocysteine <-> D-Ribose + Homocysteine  (cytosol)
   Genes: CP102254_1_1306
2. S-ribosylhomocysteine lyase, EC 4.4.1.21
   S-Ribosylhomocysteine <-> Homocysteine + 4-5-dihydroxy-2-3-pentanedione  (cytosol)
   Genes: CP102254_1_1306
Subsystem: autoinducer AI-2 biosynthesis I

1. S-(5-deoxy-D-ribos-5-yl)-L-homocysteine homocysteine-lyase, EC 4.4.1.21
   H2O + S-Ribosylhomocysteine <-> D-Ribose + Homocysteine  (cytosol)
   Genes: CP102254_1_1306
2. S-ribosylhomocysteine lyase, EC 4.4.1.21
   S-Ribosylhomocysteine <-> Homocysteine + 4-5-dihydroxy-2-3-pentanedione  (cytosol)
   Genes: CP102254_1_1306
Subsystem: autoinducer AI-2 biosynthesis II (Vibrio)

1. 4-Hydroxybenzaldehyde:NADP+ oxidoreductase, EC 1.2.1.96
   H2O + NADP + p-Hydroxybenzaldehyde <-> 2 H+ + NADPH + 4-Hydroxybenzoate  (cytosol)
   Genes: CP102254_1_1737 or CP102254_1_1809
Subsystem: 4-methylphenol degradation to protocatechuate

1. ATP:D-mannose 6-phosphotransferase, EC 2.7.1.1, 2.7.1.2
   ATP + D-Mannose -> H+ + ADP + D-mannose-6-phosphate  (cytosol)
   Genes: CP102254_1_2760
Subsystem: CMP-2-keto-3-deoxy-D-glycero-D-galacto-nononate biosynthesis

1. (S)-3-hydroxy-3-methylglutaryl-CoA acetoacetate-lyase (acetyl-CoA-forming), EC 4.1.3.4
   HMG-CoA -> Acetyl-CoA + Acetoacetate  (cytosol)
2. 3-hydroxy-3-(4-methylpent-3-en-1-yl)glutaryl-CoA acetate-lyase (7-methyl-3-oxooct-6-enoyl-CoA-forming), EC 4.1.3.4
   3-Hydroxy-3-(4-methylpent-3-en-1-yl)glutaryl-CoA <-> Acetate + 7-Methyl-3-oxo-6-octenoyl-CoA  (cytosol)
Subsystem: mevalonate degradation

1. L-Threonine:NAD+ oxidoreductase, EC 1.1.1.103
   NAD + L-Threonine -> H+ + NADH + L-2-Amino-acetoacetate  (cytosol)
   Genes: CP102254_1_1132 or CP102254_1_1428 or CP102254_1_157 or CP102254_1_2366
2. (R)-1-Aminopropan-2-ol:NAD+ oxidoreductase, EC 1.1.1.75
   NAD + 1-Aminopropan-2-ol <-> H+ + NADH + Aminoacetone  (cytosol)
   Genes: CP102254_1_159
Subsystem: aminopropanol phosphate biosynthesis II

1. L-Threonine:NAD+ oxidoreductase, EC 1.1.1.103
   NAD + L-Threonine -> H+ + NADH + L-2-Amino-acetoacetate  (cytosol)
   Genes: CP102254_1_1132 or CP102254_1_1428 or CP102254_1_157 or CP102254_1_2366
Subsystem: L-threonine degradation II

1. UDP-L-arabinose 4-epimerase, EC 5.1.3.5
   UDP-L-arabinose <-> UDP-xylose  (cytosol)
   Genes: CP102254_1_890
Subsystem: UDP-beta-L-arabinose biosynthesis I (from UDP-alpha-D-xylose)

1. ATP:2,3-dihydroxybenzoate adenylyltransferase, EC 2.7.7.58
   ATP + 2,3-Dihydroxybenzoate -> PPi + (2,3-Dihydroxybenzoyl)adenylate  (cytosol)
   Genes: CP102254_1_324
Subsystem: acinetobactin biosynthesis

1. ATP:2,3-dihydroxybenzoate adenylyltransferase, EC 2.7.7.58
   ATP + 2,3-Dihydroxybenzoate -> PPi + (2,3-Dihydroxybenzoyl)adenylate  (cytosol)
   Genes: CP102254_1_324
Subsystem: anguibactin biosynthesis

1. ATP:2,3-dihydroxybenzoate adenylyltransferase, EC 2.7.7.58
   ATP + 2,3-Dihydroxybenzoate -> PPi + (2,3-Dihydroxybenzoyl)adenylate  (cytosol)
   Genes: CP102254_1_324
Subsystem: vanchrobactin biosynthesis

1. ATP:2,3-dihydroxybenzoate adenylyltransferase, EC 2.7.7.58
   ATP + 2,3-Dihydroxybenzoate -> PPi + (2,3-Dihydroxybenzoyl)adenylate  (cytosol)
   Genes: CP102254_1_324
Subsystem: myxochelin A and B biosynthesis

1. D-Ribulose-5-phosphate 3-epimerase, EC 5.1.3.1
   D-Ribulose5-phosphate <-> D-Xylulose5-phosphate  (cytosol)
   Genes: CP102254_1_2941
2. Ribulose Phosphate 3 Epimerase, EC 5.1.3.1
   L-ribulose-5-phosphate <-> L-Xylulose 5-phosphate  (cytosol)
   Genes: CP102254_1_2941
Subsystem: pentose phosphate pathway (partial)

1. ATP:2-dehydro-3-deoxy-D-gluconate 6-phosphotransferase, EC 2.7.1.178, 2.7.1.45
   ATP + 2-keto-3-deoxygluconate -> H+ + ADP + 2-Keto-3-deoxy-6-phosphogluconate  (cytosol)
   Genes: CP102254_1_411
2. ATP:2-dehydro-3-deoxy-D-gluconate 6-phosphotransferase, EC 2.7.1.178, 2.7.1.45
   ATP + 2-keto-3-deoxygluconate -> H+ + ADP + 2-Dehydro-3-deoxy-D-galactonate 6-phosphate  (cytosol)
   Genes: CP102254_1_411
Subsystem: alginate degradation

1. 2-Dehydro-3-deoxy-D-gluconate:NAD+ 5-oxidoreductase, EC 1.1.1.125
   NAD + 2-keto-3-deoxygluconate <-> H+ + NADH + 2,5-Diketo-3-deoxy-D-gluconate  (cytosol)
   Genes: CP102254_1_408
2. 2-deoxy-D-gluconate 3-dehydrogenase, EC 1.1.1.125
   NAD + 2-Deoxy-D-gluconate <-> H+ + NADH + 3-Dehydro-2-deoxy-D-gluconate  (cytosol)
   Genes: CP102254_1_3121 or CP102254_1_408
Subsystem: 2-deoxy-D-glucose 6-phosphate degradation

1. Succinyl-CoA:oxalate CoA-transferase, EC 2.8.3.2
   H+ + Oxalate + Succinyl-CoA <-> Succinate + Oxalyl-CoA  (cytosol)
   Genes: CP102254_1_3286
2. formyl-CoA:oxalate CoA-transferase, EC 2.8.3.16
   Oxalate + Formyl-CoA <-> Formate + Oxalyl-CoA  (cytosol)
   Genes: CP102254_1_3286
Subsystem: oxalate degradation II

1. Succinyl-CoA:oxalate CoA-transferase, EC 2.8.3.2
   H+ + Oxalate + Succinyl-CoA <-> Succinate + Oxalyl-CoA  (cytosol)
   Genes: CP102254_1_3286
Subsystem: oxalate degradation III

1. L-Glutamate:methylamine ligase (ADP-forming), EC 6.3.4.12
   ATP + L-Glutamate + Methanamine -> Phosphate + H+ + ADP + N5-Methyl-L-glutamine  (cytosol)
   Genes: CP102254_1_2506
Subsystem: methylamine degradation II

1. D-glucose 1-epimerase, EC 5.1.3.3
   D-Glucose <-> beta-D-Glucose  (cytosol)
   Genes: CP102254_1_888
2. aldose-1-epimerase, EC 5.1.3.3
   beta D-Galactose <-> Galactose  (cytosol)
   Genes: CP102254_1_888
Subsystem: trehalose degradation VI (periplasmic)

1. ATP:D-xylulose 5-phosphotransferase, EC 2.7.1.17
   ATP + D-Lyxulose -> H+ + ADP + D-Xylulose5-phosphate  (cytosol)
   Genes: CP102254_1_12 or CP102254_1_2362 or CP102254_1_2798
Subsystem: D-arabitol degradation

1. ATP:D-xylulose 5-phosphotransferase, EC 2.7.1.17
   ATP + D-Lyxulose -> H+ + ADP + D-Xylulose5-phosphate  (cytosol)
   Genes: CP102254_1_12 or CP102254_1_2362 or CP102254_1_2798
Subsystem: xylitol degradation

1. ATP:D-xylulose 5-phosphotransferase, EC 2.7.1.17
   ATP + D-Lyxulose -> H+ + ADP + D-Xylulose5-phosphate  (cytosol)
   Genes: CP102254_1_12 or CP102254_1_2362 or CP102254_1_2798
Subsystem: D-xylose degradation I

1. 5,10-Methenyltetrahydrofolate 5-hydrolase(decyclizing), EC 3.5.4.9
   H2O + 5-10-Methenyltetrahydrofolate <-> H+ + 10-Formyltetrahydrofolate  (cytosol)
   Genes: CP102254_1_1288
2. 10-Formyltetrahydrofolate:5'-phosphoribosylglycinamide formyltransferase, EC 2.1.2.2
   10-Formyltetrahydrofolate + GAR <-> H+ + Tetrahydrofolate + N-Formyl-GAR  (cytosol)
   Genes: CP102254_1_2446
Subsystem: tetrahydrofolate salvage from 5,10-methenyltetrahydrofolate

1. Dimethylallyl-diphosphate:isopentenyl-diphosphate, EC 2.5.1.1
   Isopentenyldiphosphate + DMAPP <-> PPi + H+ + Geranyldiphosphate  (cytosol)
   Genes: CP102254_1_1550
Subsystem: geranyl diphosphate biosynthesis

1. Dimethylallyl-diphosphate:isopentenyl-diphosphate, EC 2.5.1.1
   Isopentenyldiphosphate + DMAPP <-> PPi + H+ + Geranyldiphosphate  (cytosol)
   Genes: CP102254_1_1550
2. Geranyl-diphosphate:isopentenyl-diphosphate geranyltrans-transferase, EC 2.5.1.10
   Isopentenyldiphosphate + Geranyldiphosphate -> PPi + H+ + Farnesyldiphosphate  (cytosol)
   Genes: CP102254_1_1550
Subsystem: trans, trans-farnesyl diphosphate biosynthesis

1. 3-Sulfo-L-alanine carboxy-lyase (taurine-forming), EC 4.1.1.29
   H+ + L-Cysteate -> CO2 + Taurine  (cytosol)
   Genes: CP102254_1_3159
Subsystem: taurine biosynthesis I

1. Chorismate pyruvatemutase, EC 5.4.99.5
   Chorismate -> Prephenate  (cytosol)
Subsystem: bacilysin biosynthesis

1. chorismate:L-glutamine aminotransferase, EC 2.6.1.85
   L-Glutamine + Chorismate <-> L-Glutamate + ADC  (cytosol)
   Genes: CP102254_1_2624 or CP102254_1_707
2. 4-amino-4-deoxychorismate pyruvate-lyase, EC 4.1.3.38
   ADC -> H+ + Pyruvate + ABEE  (cytosol)
   Genes: CP102254_1_2624 or CP102254_1_707 or CP102254_1_708
Subsystem: 4-aminobenzoate biosynthesis

1. chorismate:L-glutamine aminotransferase, EC 2.6.1.85
   L-Glutamine + Chorismate <-> L-Glutamate + ADC  (cytosol)
   Genes: CP102254_1_2624 or CP102254_1_707
Subsystem: chloramphenicol biosynthesis

1. nicotinate:NADP+ 6-oxidoreductase (hydroxylating), EC 1.17.1.5
   H+ + NADPH + 6-Hydroxynicotinate -> H2O + NADP + Niacin  (cytosol)
   Genes: CP102254_1_2341 or CP102254_1_2577
Subsystem: nicotinate degradation III

1. Prephenate:NAD+ oxidoreductase(decarboxylating), EC 1.3.1.12
   NAD + Prephenate -> CO2 + NADH + p-hydroxyphenylpyruvate  (cytosol)
   Genes: CP102254_1_1153
Subsystem: 3-dimethylallyl-4-hydroxybenzoate biosynthesis

1. Phosphoenolpyruvate:D-erythrose-4-phosphate C-(1-carboxyvinyl)transferase (phosphate hydrolysing, 2-carboxy-2-oxoethyl-forming), EC 2.5.1.54
   H2O + Phosphoenolpyruvate + D-Erythrose4-phosphate -> Phosphate + DAHP  (cytosol)
   Genes: CP102254_1_421 or CP102254_1_940
2. 2-Dehydro-3-deoxy-D-arabino-heptonate 7-phosphate phosphate-lyase (cyclyzing), EC 4.2.3.4
   DAHP -> Phosphate + 5-Dehydroquinate  (cytosol)
   Genes: CP102254_1_2148
Subsystem: 3-dehydroquinate biosynthesis I

1. L-quinate:NAD+ 3-oxidoreductase, EC 1.1.1.282
   NAD + Quinate <-> H+ + NADH + 5-Dehydroquinate  (cytosol)
   Genes: CP102254_1_1384 or CP102254_1_1513 or CP102254_1_1519
Subsystem: shikimate degradation II

1. 4-Guanidinobutanoate amidinohydrolase, EC 3.5.3.7
   H2O + 4-Guanidinobutanoate -> Urea + GABA  (cytosol)
Subsystem: L-arginine degradation XI

1. trans,trans-Farnesyl-diphosphate:isopentenyl-diphosphate farnesyltranstransferase, EC 2.5.1.29
   Isopentenyldiphosphate + Farnesyldiphosphate -> PPi + H+ + Geranylgeranyl diphosphate  (cytosol)
   Genes: CP102254_1_1550
Subsystem: geranylgeranyl diphosphate biosynthesis

1. ATP:D-fructose-1-phosphate 6-phosphotransferase, EC 2.7.1.56
   ATP + D-fructose-1-phosphate -> H+ + ADP + D-fructose-1,6-bisphosphate  (cytosol)
   Genes: CP102254_1_3418
2. ATP:D-tagatose-6-phosphate 1-phosphotransferase, EC 2.7.1.11
   ATP + D-Tagatose 6-phosphate -> H+ + ADP + D-Tagatose 1,6-biphosphate  (cytosol)
   Genes: CP102254_1_2713
Subsystem: fructose degradation

1. succinyl-CoA:3-hydroxy-3-methylglutarate CoA-transferase, EC 2.8.3.13
   Succinyl-CoA + Meglutol <-> Succinate + HMG-CoA  (cytosol)
   Genes: CP102254_1_3286
2. glutarate-semialdehyde:NAD+ oxidoreductase, EC 1.2.1.20
   H2O + NAD + 5-Oxopentanoate <-> 2 H+ + NADH + Glutarate  (cytosol)
   Genes: CP102254_1_1809
Subsystem: L-lysine degradation IV

1. 5,10-Methylenetetrahydrofolate:dUMP C-methyltransferase, EC 2.1.1.45
   5-10-Methylenetetrahydrofolate + dUMP -> Dihydrofolate + dTMP  (cytosol)
   Genes: CP102254_1_2537
2. TMDSf, EC 2.1.1.45
   5-10-Methylenetetrahydrofolate + dUMP + FMNH2 <-> H+ + FMN + Tetrahydrofolate + dTMP  (cytosol)
   Genes: CP102254_1_2537
Subsystem: pyrimidine deoxyribonucleosides salvage

1. thiamin monophosphate phosphohydrolase, EC 3.1.3.100
   H2O + Thiamine phosphate -> Phosphate + Thiamin  (cytosol)
   Genes: CP102254_1_2415
Subsystem: thiamine diphosphate biosynthesis III (Staphylococcus)

1. ATP:L-fuculose 1-phosphotransferase, EC 2.7.1.51
   ATP + L-Fuculose -> H+ + ADP + L-Fuculose1-phosphate  (cytosol)
   Genes: CP102254_1_12
2. L-Fuculose-1-phosphate lactaldehyde-lyase, EC 4.1.2.17
   L-Fuculose1-phosphate <-> Glycerone-phosphate + L-Lactaldehyde  (cytosol)
   Genes: CP102254_1_1162 or CP102254_1_1659 or CP102254_1_2367 or CP102254_1_2651 or CP102254_1_367 or CP102254_1_440
Subsystem: fucose degradation

1. dTTP:alpha-D-glucose-1-phosphate thymidylyltransferase, EC 2.7.7.24
   Glucose-1-phosphate + TTP <-> PPi + dTDPglucose  (cytosol)
   Genes: CP102254_1_3357
2. dTDPglucose 4,6-hydro-lyase, EC 4.2.1.46
   dTDPglucose -> H2O + dTDP-4-oxo-6-deoxy-D-glucose  (cytosol)
   Genes: CP102254_1_3356
Subsystem: dTDP-D-forosamine biosynthesis

1. dTTP:alpha-D-glucose-1-phosphate thymidylyltransferase, EC 2.7.7.24
   Glucose-1-phosphate + TTP <-> PPi + dTDPglucose  (cytosol)
   Genes: CP102254_1_3357
2. dTDPglucose 4,6-hydro-lyase, EC 4.2.1.46
   dTDPglucose -> H2O + dTDP-4-oxo-6-deoxy-D-glucose  (cytosol)
   Genes: CP102254_1_3356
Subsystem: dTDP-3-acetamido-alpha-D-fucose biosynthesis

1. dTTP:alpha-D-glucose-1-phosphate thymidylyltransferase, EC 2.7.7.24
   Glucose-1-phosphate + TTP <-> PPi + dTDPglucose  (cytosol)
   Genes: CP102254_1_3357
2. dTDPglucose 4,6-hydro-lyase, EC 4.2.1.46
   dTDPglucose -> H2O + dTDP-4-oxo-6-deoxy-D-glucose  (cytosol)
   Genes: CP102254_1_3356
Subsystem: dTDP-D-olivose, dTDP-D-oliose and dTDP-D-mycarose biosynthesis

1. dTTP:alpha-D-glucose-1-phosphate thymidylyltransferase, EC 2.7.7.24
   Glucose-1-phosphate + TTP <-> PPi + dTDPglucose  (cytosol)
   Genes: CP102254_1_3357
2. dTDPglucose 4,6-hydro-lyase, EC 4.2.1.46
   dTDPglucose -> H2O + dTDP-4-oxo-6-deoxy-D-glucose  (cytosol)
   Genes: CP102254_1_3356
Subsystem: dTDP-L-olivose biosynthesis

1. dTTP:alpha-D-glucose-1-phosphate thymidylyltransferase, EC 2.7.7.24
   Glucose-1-phosphate + TTP <-> PPi + dTDPglucose  (cytosol)
   Genes: CP102254_1_3357
2. dTDPglucose 4,6-hydro-lyase, EC 4.2.1.46
   dTDPglucose -> H2O + dTDP-4-oxo-6-deoxy-D-glucose  (cytosol)
   Genes: CP102254_1_3356
Subsystem: dTDP-L-mycarose biosynthesis

1. dTTP:alpha-D-glucose-1-phosphate thymidylyltransferase, EC 2.7.7.24
   Glucose-1-phosphate + TTP <-> PPi + dTDPglucose  (cytosol)
   Genes: CP102254_1_3357
2. dTDPglucose 4,6-hydro-lyase, EC 4.2.1.46
   dTDPglucose -> H2O + dTDP-4-oxo-6-deoxy-D-glucose  (cytosol)
   Genes: CP102254_1_3356
Subsystem: dTDP-L-megosamine biosynthesis

1. dTTP:alpha-D-glucose-1-phosphate thymidylyltransferase, EC 2.7.7.24
   Glucose-1-phosphate + TTP <-> PPi + dTDPglucose  (cytosol)
   Genes: CP102254_1_3357
2. dTDPglucose 4,6-hydro-lyase, EC 4.2.1.46
   dTDPglucose -> H2O + dTDP-4-oxo-6-deoxy-D-glucose  (cytosol)
   Genes: CP102254_1_3356
Subsystem: dTDP-D-beta-fucofuranose biosynthesis

1. dTTP:alpha-D-glucose-1-phosphate thymidylyltransferase, EC 2.7.7.24
   Glucose-1-phosphate + TTP <-> PPi + dTDPglucose  (cytosol)
   Genes: CP102254_1_3357
2. dTDPglucose 4,6-hydro-lyase, EC 4.2.1.46
   dTDPglucose -> H2O + dTDP-4-oxo-6-deoxy-D-glucose  (cytosol)
   Genes: CP102254_1_3356
Subsystem: dTDP-N-acetylviosamine biosynthesis

1. dTTP:alpha-D-glucose-1-phosphate thymidylyltransferase, EC 2.7.7.24
   Glucose-1-phosphate + TTP <-> PPi + dTDPglucose  (cytosol)
   Genes: CP102254_1_3357
2. dTDPglucose 4,6-hydro-lyase, EC 4.2.1.46
   dTDPglucose -> H2O + dTDP-4-oxo-6-deoxy-D-glucose  (cytosol)
   Genes: CP102254_1_3356
Subsystem: dTDP-6-deoxy-alpha-D-allose biosynthesis

1. dTTP:alpha-D-glucose-1-phosphate thymidylyltransferase, EC 2.7.7.24
   Glucose-1-phosphate + TTP <-> PPi + dTDPglucose  (cytosol)
   Genes: CP102254_1_3357
2. dTDPglucose 4,6-hydro-lyase, EC 4.2.1.46
   dTDPglucose -> H2O + dTDP-4-oxo-6-deoxy-D-glucose  (cytosol)
   Genes: CP102254_1_3356
Subsystem: dTDP-beta-L-4-epi-vancosamine biosynthesis

1. dTTP:alpha-D-glucose-1-phosphate thymidylyltransferase, EC 2.7.7.24
   Glucose-1-phosphate + TTP <-> PPi + dTDPglucose  (cytosol)
   Genes: CP102254_1_3357
2. dTDPglucose 4,6-hydro-lyase, EC 4.2.1.46
   dTDPglucose -> H2O + dTDP-4-oxo-6-deoxy-D-glucose  (cytosol)
   Genes: CP102254_1_3356
Subsystem: dTDP-beta-L-digitoxose biosynthesis

1. dTTP:alpha-D-glucose-1-phosphate thymidylyltransferase, EC 2.7.7.24
   Glucose-1-phosphate + TTP <-> PPi + dTDPglucose  (cytosol)
   Genes: CP102254_1_3357
2. dTDPglucose 4,6-hydro-lyase, EC 4.2.1.46
   dTDPglucose -> H2O + dTDP-4-oxo-6-deoxy-D-glucose  (cytosol)
   Genes: CP102254_1_3356
Subsystem: dTDP-D-ravidosamine and dTDP-4-acetyl-D-ravidosamine biosynthesis

1. Propane-1,3-diol:NAD+ 1-oxidoreductase, EC 1.1.1.1
   H+ + NADH + Propanal <-> NAD + Optal  (cytosol)
   Genes: CP102254_1_1132 or CP102254_1_1428 or CP102254_1_157 or CP102254_1_2077 or CP102254_1_2366 or CP102254_1_777
2. propane-1,3-diol:NAD+ 1-oxidoreductase, EC 1.1.1.202
   NAD + 1,3-Propanediol <-> H+ + NADH + 3-Hydroxypropanal  (cytosol)
   Genes: CP102254_1_1132 or CP102254_1_1428 or CP102254_1_157 or CP102254_1_2077 or CP102254_1_2366
Subsystem: glycerol degradation III

1. D-Xylonate hydro-lyase, EC 4.2.1.82
   D-Xylonate -> H2O + 2-Dehydro-3-deoxy-D-xylonate  (cytosol)
   Genes: CP102254_1_1989 or CP102254_1_403
Subsystem: D-xylose degradation IV

1. D-Xylonate hydro-lyase, EC 4.2.1.82
   D-Xylonate -> H2O + 2-Dehydro-3-deoxy-D-xylonate  (cytosol)
   Genes: CP102254_1_1989 or CP102254_1_403
Subsystem: D-xylose degradation VI

1. L-Arabinonate hydro-lyase, EC 4.2.1.25
   L-Arabinonate -> H2O + 2-Dehydro-3-deoxy-L-pentonate  (cytosol)
   Genes: CP102254_1_1989 or CP102254_1_403
Subsystem: L-arabinose degradation V

1. Phenylacetaldehyde:NAD+ oxidoreductase, EC 1.2.1.39
   H2O + NAD + alpha-Tolualdehyde <-> H+ + NADH + PACT  (cytosol)
   Genes: CP102254_1_1809
Subsystem: phenylethylamine degradation II

1. Phenylacetaldehyde:NAD+ oxidoreductase, EC 1.2.1.39
   H2O + NAD + alpha-Tolualdehyde <-> H+ + NADH + PACT  (cytosol)
   Genes: CP102254_1_1809
Subsystem: styrene degradation

1. Phenylacetaldehyde:NAD+ oxidoreductase, EC 1.2.1.39
   H2O + NAD + alpha-Tolualdehyde <-> H+ + NADH + PACT  (cytosol)
   Genes: CP102254_1_1809
Subsystem: phenylethanol degradation

1. p-cumic alcohol:NAD+ oxidoreductase, EC 1.2.1.8
   H2O + NAD + Betaine aldehyde -> 2 H+ + NADH + BET  (cytosol)
   Genes: CP102254_1_1809
2. p-Cumic alcohol:NADP+ oxidoreductase, EC 1.2.1.8
   H2O + NADP + Betaine aldehyde <-> 2 H+ + NADPH + BET  (cytosol)
   Genes: CP102254_1_1809
Subsystem: glycine betaine biosynthesis I (Gram-negative bacteria)

1. p-cumic alcohol:NAD+ oxidoreductase, EC 1.2.1.8
   H2O + NAD + Betaine aldehyde -> 2 H+ + NADH + BET  (cytosol)
   Genes: CP102254_1_1809
2. p-Cumic alcohol:NADP+ oxidoreductase, EC 1.2.1.8
   H2O + NADP + Betaine aldehyde <-> 2 H+ + NADPH + BET  (cytosol)
   Genes: CP102254_1_1809
Subsystem: choline degradation I

1. 2-Hydroxymuconate semialdehyde:NAD+ 6-oxidoreductase, EC 1.2.1.85
   H2O + NAD + 2-Hydroxymuconic semialdehyde <-> 2 H+ + NADH + 2-Hydroxymuconate  (cytosol)
   Genes: CP102254_1_1809
Subsystem: catechol degradation to 2-hydroxypentadienoate II

1. 2-Hydroxymuconate semialdehyde:NAD+ 6-oxidoreductase, EC 1.2.1.85
   H2O + NAD + 2-Hydroxymuconic semialdehyde <-> 2 H+ + NADH + 2-Hydroxymuconate  (cytosol)
   Genes: CP102254_1_1809
Subsystem: protocatechuate degradation III (para-cleavage pathway)

1. 2-Hydroxymuconate semialdehyde:NAD+ 6-oxidoreductase, EC 1.2.1.85
   H2O + NAD + 2-Hydroxymuconic semialdehyde <-> 2 H+ + NADH + 2-Hydroxymuconate  (cytosol)
   Genes: CP102254_1_1809
Subsystem: 4-amino-3-hydroxybenzoate degradation

1. 2-Hydroxymuconate semialdehyde:NAD+ 6-oxidoreductase, EC 1.2.1.85
   H2O + NAD + 2-Hydroxymuconic semialdehyde <-> 2 H+ + NADH + 2-Hydroxymuconate  (cytosol)
   Genes: CP102254_1_1809
Subsystem: 2,3-dihydroxybenzoate degradation

1. Hg:NADP+ oxidoreductase, EC 1.16.1.1
   H+ + NADPH + Hg2+ -> NADP + Hg  (cytosol)
   Genes: CP102254_1_153 or CP102254_1_1760
Subsystem: phenylmercury acetate degradation

1. salicylaldehyde:NAD+ oxidoreductase, EC 1.2.1.65
   H2O + NAD + Salicylaldehyde <-> 2 H+ + NADH + SALC  (cytosol)
   Genes: CP102254_1_1809
Subsystem: naphthalene degradation (aerobic)

1. salicylaldehyde:NAD+ oxidoreductase, EC 1.2.1.65
   H2O + NAD + Salicylaldehyde <-> 2 H+ + NADH + SALC  (cytosol)
   Genes: CP102254_1_1809
Subsystem: carbaryl degradation

1. D-Galactonate hydro-lyase, EC 4.2.1.140, 4.2.1.6
   D-Galactonate -> H2O + 2-Dehydro-3-deoxy-D-galactonate  (cytosol)
   Genes: CP102254_1_1989 or CP102254_1_403
Subsystem: D-galactonate degradation

1. 3-Hydroxypropionyl-CoA hydro-lyase, EC 4.2.1.116
   3-Hydroxypropanoyl-CoA <-> H2O + Acrylyl-CoA  (cytosol)
   Genes: CP102254_1_1140
Subsystem: acrylate degradation II

1. 3-Dehydroquinate hydro-lyase, EC 4.2.1.10
   5-Dehydroquinate -> H2O + 3-Dehydroshikimate  (cytosol)
   Genes: CP102254_1_1515
Subsystem: gallate biosynthesis

1. 3-Dehydroquinate hydro-lyase, EC 4.2.1.10
   5-Dehydroquinate -> H2O + 3-Dehydroshikimate  (cytosol)
   Genes: CP102254_1_1515
Subsystem: quinate degradation I

1. L-glutamate 5-semialdehyde dehydratase (spontaneous)
   L-Glutamate5-semialdehyde -> H2O + H+ + 1-Pyrroline-5-carboxylate  (cytosol)
Subsystem: indolmycin biosynthesis

1. Guanosine 3'-diphosphate 5'-triphosphate 5'-phosphohydrolase, EC 3.6.1.40
   H2O + Guanosine 5'-triphosphate,3'-diphosphate -> Phosphate + H+ + Guanosine 3',5'-bis(diphosphate)  (cytosol)
Subsystem: polyphosphate metabolism

1. ATP:4-amino-5-hydroxymethyl-2-methylpyrimidine 5-phosphotransferase, EC 2.7.1.49
   ATP + Toxopyrimidine -> H+ + ADP + 4-Amino-5-phosphomethyl-2-methylpyrimidine  (cytosol)
   Genes: CP102254_1_2021
2. ATP:4-amino-2-methyl-5-phosphomethylpyrimidine phosphotransferase, EC 2.7.4.7
   H+ + ATP + 4-Amino-5-phosphomethyl-2-methylpyrimidine <-> ADP + 4-Amino-2-methyl-5-diphosphomethylpyrimidine  (cytosol)
   Genes: CP102254_1_2021
Subsystem: hydroxymethylpyrimidine salvage

1. ATP:selenide, water phosphotransferase, EC 2.7.9.3
   H2O + ATP + Selenide <-> Phosphate + 2 H+ + AMP + Selenophosphate  (cytosol)
   Genes: CP102254_1_1093
2. L-Serine:tRNA(Ser) ligase (AMP-forming), EC 6.1.1.11
   ATP + L-Serine + tRNA(Ser) <-> PPi + 2 H+ + AMP + L-Seryl-tRNA(Ser)  (cytosol)
   Genes: CP102254_1_3427
Subsystem: L-selenocysteine biosynthesis I (bacteria)

1. 2-Aminomuconate semialdehyde:NAD+ 6-oxidoreductase, EC 1.2.1.32
   H2O + NAD + 2-Aminomuconate semialdehyde <-> 3 H+ + NADH + o-Aminomuconate  (cytosol)
2. 2-hydroxy-5-methyl-cis,cis-muconic semialdehyde:NAD+ 6-oxidoreductase, EC 1.2.1.32
   H2O + NAD + 2-Hydroxy-5-methyl-cis,cis-muconic semialdehyde <-> 2 H+ + NADH + 2-Hydroxy-5-methyl-cis,cis-muconate  (cytosol)
Subsystem: 4-nitrotoluene degradation II

1. 2-Aminomuconate semialdehyde:NAD+ 6-oxidoreductase, EC 1.2.1.32
   H2O + NAD + 2-Aminomuconate semialdehyde <-> 3 H+ + NADH + o-Aminomuconate  (cytosol)
2. 2-hydroxy-5-methyl-cis,cis-muconic semialdehyde:NAD+ 6-oxidoreductase, EC 1.2.1.32
   H2O + NAD + 2-Hydroxy-5-methyl-cis,cis-muconic semialdehyde <-> 2 H+ + NADH + 2-Hydroxy-5-methyl-cis,cis-muconate  (cytosol)
Subsystem: 4-chloronitrobenzene degradation

1. 2-Aminomuconate semialdehyde:NAD+ 6-oxidoreductase, EC 1.2.1.32
   H2O + NAD + 2-Aminomuconate semialdehyde <-> 3 H+ + NADH + o-Aminomuconate  (cytosol)
2. 2-hydroxy-5-methyl-cis,cis-muconic semialdehyde:NAD+ 6-oxidoreductase, EC 1.2.1.32
   H2O + NAD + 2-Hydroxy-5-methyl-cis,cis-muconic semialdehyde <-> 2 H+ + NADH + 2-Hydroxy-5-methyl-cis,cis-muconate  (cytosol)
Subsystem: 2-amino-3-carboxymuconate semialdehyde degradation to 2-hydroxypentadienoate

1. 2-Aminomuconate semialdehyde:NAD+ 6-oxidoreductase, EC 1.2.1.32
   H2O + NAD + 2-Aminomuconate semialdehyde <-> 3 H+ + NADH + o-Aminomuconate  (cytosol)
2. 2-hydroxy-5-methyl-cis,cis-muconic semialdehyde:NAD+ 6-oxidoreductase, EC 1.2.1.32
   H2O + NAD + 2-Hydroxy-5-methyl-cis,cis-muconic semialdehyde <-> 2 H+ + NADH + 2-Hydroxy-5-methyl-cis,cis-muconate  (cytosol)
Subsystem: 2-aminophenol degradation

1. Nicotinate-nucleotide:dimethylbenzimidazole phospho-D-ribosyltransferase, EC 2.4.2.21
   Nicotinate ribonucleotide + Dimethylbenzimidazole <-> H+ + Niacin + alpha-Ribazole 5'-phosphate  (cytosol)
   Genes: CP102254_1_1686
2. Nicotinate-nucleotide 5-hydroxybenzimidazole phosphoribosyltransferase, EC 2.4.2.21
   Nicotinate ribonucleotide + 5-hydroxybenzimidazole -> H+ + Niacin + N1-(5-Phospho-alpha-D-ribosyl)-5-hydroxybenzimidazole  (cytosol)
   Genes: CP102254_1_1686
Subsystem: adenosylcobalamin biosynthesis from adenosylcobinamide-GDP I

1. Nicotinate-nucleotide:dimethylbenzimidazole phospho-D-ribosyltransferase, EC 2.4.2.21
   Nicotinate ribonucleotide + Dimethylbenzimidazole <-> H+ + Niacin + alpha-Ribazole 5'-phosphate  (cytosol)
   Genes: CP102254_1_1686
2. Nicotinate-nucleotide 5-hydroxybenzimidazole phosphoribosyltransferase, EC 2.4.2.21
   Nicotinate ribonucleotide + 5-hydroxybenzimidazole -> H+ + Niacin + N1-(5-Phospho-alpha-D-ribosyl)-5-hydroxybenzimidazole  (cytosol)
   Genes: CP102254_1_1686
Subsystem: adeninyl adenosylcobamide biosynthesis from adenosylcobinamide-GDP